One subsystem of 655813.19 (emmamglass/ProbioticsAndWomensHealth), a genome-scale metabolic model of Streptococcus oralis ATCC 35037: 3 reactions and 1 gene.
The model file names no subsystems; reactions are grouped by the subsystem or pathway that their identifiers have in BiGG, VMH, KEGG or MetaCyc, so a group may be only a fragment of its pathway.
The model names genes by KEGG entries, such as ccyn:CGC48_05255. These are probably homologs, not this organism's own genes.

reaction | equation | compartment | EC | gene rule | PMID
rxn07804 | Trinitrotoluene + 2 NADPH + 2 H+ <-> 4-Hydroxylamino-2,6-dinitrotoluene + H2O + 2 NADP | cytosol | 1.-.-.- | ccyn:CGC48_05255 | -
rxn07807 | 2 NADH + 2 H+ + Trinitrotoluene <-> H2O + 2 NAD + 4-Hydroxylamino-2,6-dinitrotoluene | cytosol | 1.-.-.- | ccyn:CGC48_05255 | -
rxn07832 | 2 NADH + 2 H+ + Trinitrotoluene <-> 2-Hydroxylamino-4,6-dinitrotoluene + H2O + 2 NAD | cytosol | 1.-.-.- | ccyn:CGC48_05255 | -

Subsystem: Nitrotoluene degradation